908937.9 (emmamglass/PATHGENN), a genome-scale metabolic model of Prevotella dentalis DSM 3688: subsystems with one or two reactions
The model file names no subsystems; reactions are grouped by the subsystem or pathway that their identifiers have in BiGG, VMH, KEGG or MetaCyc, so a group may be only a fragment of its pathway.
Identifiers like awo:Awo_c13310 are KEGG genes, often of other species, which seem to stand in for this genome's matching genes.

1. rxn07573, EC 1.1.1.-
   3-Oxostearoyl-CoA + NADPH + H+ <-> 3-Hydroxystearoyl-CoA + NADP  (cytosol)
   Genes: awo:Awo_c13310 or pdt:Prede_2095 or xyk:GT347_26980 or are:AL755_04095 or bfg:BF638R_1554
Subsystem: Biosynthesis of unsaturated fatty acids

1. Cmp-3-Deoxy-D-Manno-Oct-2-Ulosonate:(Kdo)2-Lipid Iva 3-Deoxy-D-Manno-Oct-2-Ulosonate Transferase [(2->8) Glycosidic Bond-Forming], EC 2.4.99.14
   CMP-KDO + kdo2-lipid iva <-> Kdo3-lipid IVA + CMP + H+  (cytosol)
   Genes: hor:Hore_18890 or pdt:Prede_0190
Subsystem: Kdo transfer to lipid IVA III (Chlamydia)

1. Udp-N-Acetyl-D-Glucosamine:Undecaprenyl-Phosphate N-Acetyl-D-Glucosamine Phosphotransferase, EC 2.7.8.33
   UDP-N-acetylglucosamine + Undecaprenylphosphate <-> UMP + Undecaprenyl diphospho N-acetyl-glucosamine  (cytosol)
   Genes: gur:Gura_3046 or pdt:Prede_0350 or ffa:FFWV33_16615
Subsystem: enterobacterial common antigen biosynthesis

1. (R)-Prunasin beta-D-glucohydrolase, EC 3.2.1.118
   H2O + (R)-Prunasin <-> Mandelonitrile + ALPHA-D-GLUCOSE  (cytosol)
   Genes: pru:PRU_2312 or pdt:Prede_1842 or lpk:LACPI_0678 or pdt:Prede_2178 or now:GBF35_11770 or mfol:DXT68_14260 or pdt:Prede_1835 or noa:BKM31_32915
2. amygdalin beta-glucosidase, EC 3.2.1.117
   (R)-Prunasin + ALPHA-D-GLUCOSE <-> (R)-Amygdalin + H2O  (cytosol)
   Genes: pru:PRU_2312 or pdt:Prede_1842 or lpk:LACPI_0678 or pdt:Prede_2178 or now:GBF35_11770 or mfol:DXT68_14260 or pdt:Prede_1835 or noa:BKM31_32915
Subsystem: Cyanoamino acid metabolism

1. Beta-D-Glucosyl-2-Coumarinate Glucohydrolase, EC 3.2.1.21
   beta-D-Glucosyl-2-coumarinate + H2O <-> beta-D-Glucose + 2-Coumarinate  (cytosol)
   Genes: pru:PRU_2312 or pdt:Prede_1842 or lpk:LACPI_0678 or pdt:Prede_2178 or now:GBF35_11770 or mfol:DXT68_14260 or pdt:Prede_1835 or noa:BKM31_32915
2. S-Adenosyl-L-Methionine:Caffeoyl-Coa 3-O-Methyltransferase, EC 2.1.1.104
   5-Hydroxyferuloyl-CoA + S-Adenosyl-L-methionine <-> Sinapoyl-CoA + S-Adenosyl-homocysteine + H+  (cytosol)
   Genes: pdt:Prede_1335
Subsystem: Phenylpropanoid biosynthesis

1. 3-Ketolactose Hydrolase, EC 3.2.1.23
   3-Ketolactose + H2O <-> 3-Keto-beta-D-galactose + beta-D-Glucose  (cytosol)
   Genes: lrs:PX52LOC_03356 or pms:KNP414_06207 or pdt:Prede_1157 or pru:PRU_0692 or fgg:FSB75_17425 or hyg:AUC43_09430 or pdt:Prede_0791 or psn:Pedsa_3402 or pdt:Prede_1042 or aex:Astex_3400 or pdt:Prede_1721 or alus:STSP2_02529 or ttf:THTE_2820 or pbk:Back11_57910 or paeh:H70357_13430
Subsystem: lactose degradation II

1. FMNH2:NAD+ oxidoreductase, EC 1.5.1.-, 1.5.1.29, 1.5.1.39
   FMNH2 + NAD <-> FMN + NADH + H+  (cytosol)
   Genes: mpi:Mpet_2012 or pdt:Prede_2711
2. FMN reductase, EC 1.5.1.-, 1.5.1.29, 1.5.1.38
   NADPH + FMN + H+ <-> NADP + FMNH2  (cytosol)
   Genes: mpi:Mpet_2012 or pdt:Prede_2711 or ssm:Spirs_3135
Subsystem: Butirosin and neomycin biosynthesis

1. 2-Aminomuconate Aminohydrolase, EC 3.5.99.5
   o-Aminomuconate + H2O -> 4-Oxalocrotonate + NH3  (cytosol)
   Genes: wma:WM2015_1462
2. Indole Acetamide Hydrolase, EC 3.5.1.4
   Indole-3-acetamide + H2O -> Indoleacetate + NH3  (cytosol)
   Genes: lagg:B0E33_10030
Subsystem: Tryptophan metabolism

1. 4,4'-diaponeurosporenoate glucosyltransferase, EC 2.4.1.-
   4,4'-Diaponeurosporenic acid -> Glycosyl-4,4'-diaponeurosporenoate  (cytosol)
   Genes: oih:OB2458 or oaq:DZC78_08610
Subsystem: Carotenoid biosynthesis

1. Transketolase, Putative, EC 2.2.1.1
   D-fructose-6-phosphate + Glyceraldehyde3-phosphate <-> D-Xylulose5-phosphate + D-Erythrose4-phosphate  (cytosol)
   Genes: pdt:Prede_1738
2. Sedoheptulose 1,7-Bisphosphate D-Glyceraldehyde-3-Phosphate-Lyase, EC 4.1.2.-, 4.1.2.13
   Glycerone-phosphate + D-Erythrose4-phosphate <-> Sedoheptulose 1,7-bisphosphate  (cytosol)
   Genes: msd:MYSTI_03261 or pdt:Prede_0276
Subsystem: Carbon fixation in photosynthetic organisms

1. 3-Fumarylpyruvate Fumarylhydrolase, EC 3.7.1.-, 3.7.1.20, 3.7.1.5
   3-Fumarylpyruvate + H2O -> Fumarate + Pyruvate + H+  (cytosol)
   Genes: bfb:VU15_18020
Subsystem: Tyrosine metabolism

1. N-Acetyl-D-galactosaminyl-(N-acetylneuraminyl)-D-galactosyl-D- glucosylceramide N-acetylhexosaminohydrolase, EC 3.2.1.52
   GM2 + H2O <-> N-Acetyl-beta-D-galactosamine + GM3  (cytosol)
   Genes: alq:C7Y71_005780 or gdj:Gdia_1396 or pdt:Prede_0866 or aswu:HUW51_05890 or pdt:Prede_1035
Subsystem: Glycosphingolipid biosynthesis - ganglio series

1. N-cyclohexylformamide hydro-lyase, EC 4.2.1.103
   N-Cyclohexylformamide + H+ <-> Cyclohexyl isocyanide + H2O  (cytosol)
   Genes: aba:Acid345_2446 or bma:BMAA0232
2. epsilon-Caprolactone lactonohydrolase, EC 3.1.1.-, 3.1.1.17
   2-Oxepanone + H2O -> 6-Hydroxyhexanoate + H+  (cytosol)
   Genes: psl:Psta_4204
Subsystem: Caprolactam degradation

1. vanillin:NAD oxidoreductase, EC 1.2.1.67
   Vanillin + H2O + NAD <-> Vanillate + NADH + 2 H+  (cytosol)
   Genes: pstg:E8M01_18255
2. Acylamide aminohydrolase, EC 3.5.1.4
   Benzamide + H2O -> Benzoate + NH3  (cytosol)
   Genes: lagg:B0E33_10030
Subsystem: Aminobenzoate degradation

1. Penicillin hydrolase, EC 3.5.2.6
   Penam + H2O <-> Penicilloic acid + H+  (cytosol)
   Genes: kpul:GXN76_13715 or ada:A5CPEGH6_06590
Subsystem: Penicillin and cephalosporin biosynthesis

1. Propionate--Coa Ligase, EC 6.2.1.1, 6.2.1.17
   ATP + CoA + Propionate -> PPi + AMP + H+ + Propionyl-CoA  (cytosol)
   Genes: pdt:Prede_0152 or rch:RUM_09930
Subsystem: beta-alanine biosynthesis II

1. Glutathione: 15-HPETE oxidoreductase, EC 1.11.1.9
   2 GSH + 15(S)-HPETE -> Oxidized glutathione + 15(S)-HETE + H2O  (cytosol)
   Genes: pdt:Prede_0433 or nde:NIDE1235 or pdt:Prede_0766 or thl:TEH_02660
2. Glutathione: 5-HPETE oxidoreductase, EC 1.11.1.9
   5(S)-HPETE + 2 GSH -> 5-HETE + H2O + Oxidized glutathione  (cytosol)
   Genes: pdt:Prede_0433 or nde:NIDE1235 or pdt:Prede_0766 or thl:TEH_02660
Subsystem: Arachidonic acid metabolism

1. 4-Carboxymuconolactone carboxy-lyase, EC 4.1.1.44
   4-Carboxymuconolactone + H+ -> 3-oxoadipate-enol-lactone + CO2  (cytosol)
   Genes: alq:C7Y71_002060 or afs:AFR_14515
Subsystem: Benzoate degradation

1. Dtdp-3-Amino-3,6-Dideoxy-Alpha-D-Galactopyranose:2-Oxoglutarate Aminotransferase, EC 2.6.1.90
   dTDP-3-amino-3,6-dideoxy-alpha-D-galactopyranose + 2-Oxoglutarate <-> TDP-3-keto-6-deoxy--alphaD-galactose + L-Glutamate  (cytosol)
   Genes: ag:AAS55722
2. Dtdp-4-Dehydro-6-Deoxy-Alpha-D-Glucopyranose:Dtdp-3-Dehydro-6-Deoxy-Alpha-D-Galactopyranose Isomerase, EC 5.3.2.3
   dTDP-4-oxo-6-deoxy-D-glucose <-> TDP-3-keto-6-deoxy--alphaD-galactose  (cytosol)
   Genes: ag:AAS55720
Subsystem: dTDP-3-acetamido-alpha-D-fucose biosynthesis

1. Propanoyl-Coa:(Acceptor) 2,3-Oxidoreductase, EC 1.3.99.3
   Acrylyl-CoA + FADH2 -> FAD + Propionyl-CoA  (cytosol)
   Genes: lbj:LBJ_1648
Subsystem: beta-Alanine metabolism

1. Pyruvate Dehydrogenase, EC 1.2.1.-, 1.2.1.M10, 1.2.4.1
   NAD + CoA + Pyruvate <-> NADH + CO2 + Acetyl-CoA  (cytosol)
   Genes: pdt:Prede_1945
Subsystem: pyruvate fermentation to acetate and lactate I

1. 2-Oxoglutarate dehydrogenase complex, EC 1.2.1.M9, 1.2.4.2, 1.8.1.4
   NAD + CoA + 2-Oxoglutarate <-> NADH + CO2 + Succinyl-CoA  (cytosol)
   Genes: pdt:Prede_1945
Subsystem: superpathway of cytosolic glycolysis (plants), pyruvate dehydrogenase and TCA cycle

1. CTP:choline-phosphate cytidylyltransferase, EC 2.7.7.15
   2-Trimethylaminoethylphosphonate + CTP <-> CMP-2-trimethylaminoethylphosphonate + PPi + H+  (cytosol)
   Genes: amu:Amuc_1747
2. Phosphonoacetate phosphonohydrolase, EC 3.11.1.2
   Fosfonet + H2O -> Phosphate + Acetate + H+  (cytosol)
   Genes: smaz:LH19_15825
Subsystem: Phosphonate and phosphinate metabolism

1. Adenylyl-Molybdopterin:Molybdate Molybdate Transferase (Amp-Forming), EC 2.10.1.1
   Molybdate + 5'-O-{[({[(5aR,8R,9aR)-2-amino-4-oxo-6-sulfanyl-7-sulfido-3,5,5a,8,9a,10-hexahydro-4H-pyrano[3,2-g]pteridin-8-yl]methoxy}phosphinato)oxy]phosphinato}adenosine + H+ <-> Mo-molybdopterin + H2O + AMP  (cytosol)
   Genes: aai:AARI_04680 or iva:Isova_2221
Subsystem: molybdenum cofactor biosynthesis

1. GDPmannose:dolichyl-phosphate O-beta-D-mannosyltransferase, EC 2.4.1.83
   Dolichyl phosphate + H+ + GDP-mannose <-> Dolichyl phosphate D-mannose + GDP  (cytosol)
   Genes: ppsc:EHS13_03545 or pdt:Prede_0496 or alq:C7Y71_004035 or hsi:BOX17_04575
Subsystem: N-Glycan biosynthesis

1. Acetyl-Coa:Phosphate Acetyltransferase, EC 2.3.1.8
   Phosphate + Acetyl-CoA <-> Acetylphosphate + CoA  (cytosol)
   Genes: pdt:Prede_0133
2. Acetate Kinase (Ec:2.7.2.1), EC 2.7.2.15
   ATP + Acetate <-> ADP + Acetylphosphate  (cytosol)
   Genes: pdt:Prede_0134
Subsystem: Taurine and hypotaurine metabolism

1. 3'-Phospho-5'-Adenylyl Sulfate 3'-Phosphohydrolase, EC 3.1.3.7
   H2O + 3-phosphoadenylylsulfate -> Phosphate + APS  (cytosol)
   Genes: pdt:Prede_0472
2. Amp,Sulfite:Acceptor Oxidoreductase (Adenosine-5'-Phosphosulfate-Forming), EC 1.8.99.2
   APS + FADH2 -> FAD + AMP + H+ + Sulfite  (cytosol)
   Genes: cki:Calkr_1175
Subsystem: Sulfur metabolism

1. 5-fluoromuconolactone lactonohydrolase, EC 3.1.1.45
   5-Fluoromuconolactone + H2O <-> F- + 2 H+ + Maleylacetate  (cytosol)
   Genes: thc:TCCBUS3UF1_17280
2. 4-fluoromuconolactone lactonohydrolase, EC 3.1.1.45
   4-Fluoromuconolactone + H2O <-> 2 H+ + F- + Maleylacetate  (cytosol)
   Genes: thc:TCCBUS3UF1_17280
Subsystem: Fluorobenzoate degradation

1. delta2-isopentenyl-diphosphate:tRNA isopentenyltransferase, EC 2.5.1.75
   tRNA + DMAPP <-> tRNA containing 6-isopentenyladenosine + PPi  (cytosol)
   Genes: pdt:Prede_0555 or pdt:Prede_2156
Subsystem: Zeatin biosynthesis

1. Reduced Ferredoxin:Acetylene Oxidoreductase (Atp-Hydrolysing), EC 1.18.6.1
   Ethyne + H2O + ATP + H+ + Reducedferredoxin <-> Ethylene + ADP + Phosphate + Oxidizedferredoxin  (cytosol)
   Genes: clj:CLJU_c23530 or mvn:Mevan_1152
Subsystem: Chloroalkane and chloroalkene degradation

1. Acrylamidase, EC 3.5.1.4
   Acrylamide + H2O -> Acrylate + NH3  (cytosol)
   Genes: lagg:B0E33_10030
Subsystem: Styrene degradation

1. O3-Acetyl-L-serine acetate-lyase (adding hydrogen sulfide), EC 2.5.1.47
   O-Acetyl-L-serine + Selenide <-> Acetate + Selenocysteine  (cytosol)
   Genes: pdt:Prede_0975 or pfla:Pflav_073950
Subsystem: superpathway of seleno-compound metabolism

1. 1-deoxy-1-imino-D-erythrose 4-phosphate synthase, EC 2.2.1.1
   Aminofructose 6-phosphate + ribose-5-phosphate <-> Iminoerythrose 4-phosphate + Sedoheptulose7-phosphate  (cytosol)
   Genes: pdt:Prede_1738
Subsystem: Biosynthesis of ansamycins

1. L-ascorbate 6-phosphate lactonase, EC 3.1.1.-
   L-Ascorbate 6-phosphate + H2O <-> 3-keto-L-gulonate-6-phosphate  (cytosol)
   Genes: meku:HUW50_17530
2. L-Gulono-1,4-lactone lactonohydrolase, EC 3.1.1.17, 3.1.1.25
   L-Gulonolactone + H2O <-> Gulonate + H+  (cytosol)
   Genes: psl:Psta_4204
Subsystem: Ascorbate and aldarate metabolism

1. androstenedione:acceptor Delta1-oxidoreductase, EC 1.3.99.4
   Androstenedione + A <-> 1,4-Androstadiene-3,17-dione + AH2  (cytosol)
   Genes: ded:DHBDCA_p2416
Subsystem: Steroid degradation

1. R09354
   Plicamycin -> 4'-keto-mithramycin + 2 H+  (cytosol)
   Genes: ag:CAK50787
Subsystem: Biosynthesis of type II polyketide products

1. Perillyl-alcohol:NAD+ oxidoreductase, EC 1.1.1.144
   Perillyl alcohol + NAD <-> Perillaldehyde + NADH + H+  (cytosol)
   Genes: ag:AAC25032
Subsystem: Limonene and pinene degradation

1. D-Arabinose-5-Phosphate Aldose-Ketose-Isomerase, EC 5.3.1.13
   D-Ribulose5-phosphate <-> D-Arabinose5-phosphate  (cytosol)
   Genes: pdt:Prede_1925
Subsystem: superpathway of (Kdo)2-lipid A biosynthesis

1. Mipp1, EC 3.1.3.80
   DPG + H2O <-> Phosphate + 2-Phospho-D-glycerate  (cytosol)
   Genes: fmo:C4N19_07540
Subsystem: Rapoport-Luebering glycolytic shunt

1. Ubiquinol Oxidase, EC 1.10.3.-
   O2 [extracellular] + 4 H+ [extracellular] + 2 Ubiquinol-8 [extracellular] -> 2 H2O [cytosol] + 4 H+ [cytosol] + 2 Ubiquinone-8 [cytosol]
Subsystem: pyruvate to cytochrome bo oxidase electron transfer

1. R09048
   3 Cadaverine + 4 Pyruvate <-> 17-Oxosparteine + 3 H2O + 4 L-Alanine + H+  (cytosol)
2. R09049
   17-Oxosparteine <-> Lupanine  (cytosol)
Subsystem: Tropane, piperidine and pyridine alkaloid biosynthesis

1. 3-oxo-stearoyl-[acyl-carrier protein] synthase, EC 2.3.1.41
   2 H+ + Malonyl-CoA + Palmitoyl-ACP <-> CoA + CO2 + 3-Oxostearoyl-[acp]  (cytosol)
Subsystem: superpathway of fatty acid biosynthesis II (plant)

1. (S)-2,3-Epoxysqualene mutase (cyclizing, cycloartenol-forming), EC 5.4.99.8
   Squalene 2,3-oxide <-> Cycloartenol  (cytosol)
Subsystem: Steroid biosynthesis

1. type III pantothenate kinase, EC 2.7.1.33
   ADP + H+ -> ATP + PAN  (cytosol)
Subsystem: superpathway of coenzyme A biosynthesis III (mammals)

1. rxn45899_c
   L-Threonine <-> H2O + 2-Aminobut-2-enoate  (cytosol)
Subsystem: superpathway of branched chain amino acid biosynthesis

1. rxn41010_c, EC 6.3.1.11
   ATP + L-Glutamate + Putrescine -> ADP + Phosphate + H+  (cytosol)
Subsystem: superpathway of L-arginine, putrescine, and 4-aminobutanoate degradation

1. Acyl-Coa:Malonyl-Coa C-Acyltransferase (Decarboxylating, Oxoacyl- And Enoyl-Reducing, Thioester-Hydrolysing), EC 2.3.1.161
   11 NADPH + S-Adenosyl-L-methionine + Acetyl-CoA + 18 H+ + 8 Malonyl-CoA -> 6 H2O + 11 NADP + 9 CoA + 8 CO2 + S-Adenosyl-homocysteine + Dihydromonacolin L  (cytosol)
Subsystem: lovastatin biosynthesis

1. Lysine Decarboxylase, EC 4.1.1.18
   L-Lysine + H+ -> CO2 + Cadaverine  (cytosol)
Subsystem: Lysine degradation

1. rxn47399_c, EC 2.6.1.85
   L-Glutamate -> L-Glutamine + Chorismate  (cytosol)
Subsystem: superpathway of chorismate metabolism

1. RXN-9458.ce
   2 Fe2+ [extracellular] <-> 2 Fe2+ [cytosol]
Subsystem: iron reduction and absorption